One subsystem of miBC2022_Anaerotardibacter_muris_CLA_AA_M13-draft (thh32/MiMiC2), a genome-scale metabolic model of an organism or community that the file does not name: 3 reactions and 5 genes.

1. L-Tryptophan:2-oxoglutarate aminotransferase, EC 2.6.1.1, 2.6.1.57, 2.6.1.27
   2-Oxoglutarate + L-Tryptophan <-> L-Glutamate + Indolepyruvate  (cytosol)
   Genes: NODE_1_length_475860_cov_74.251346_22230_23456 or NODE_1_length_475860_cov_74.251346_368565_367378

2. 5-Hydroxy-L-tryptophan:2-oxoglutarate aminotransferase, EC 2.6.1.1, 2.6.1.57, 2.6.1.27
   2-Oxoglutarate + 5-Hydroxy-L-tryptophan <-> L-Glutamate + 5-Hydroxyindolepyruvate  (cytosol)
   Genes: NODE_1_length_475860_cov_74.251346_22230_23456 or NODE_1_length_475860_cov_74.251346_368565_367378

3. (E)-cinnamoyl-CoA:(R)-phenyllactate CoA-transferase, EC 2.8.3.17
   PLCT + (E)-Cinnamoyl-CoA <-> (E)-Cinnamate + (R)-Phenyllactyl-CoA  (cytosol)
   Genes: NODE_1_length_475860_cov_74.251346_273662_272472 or NODE_1_length_475860_cov_74.251346_352377_351148 or NODE_2_length_297936_cov_54.711142_173154_171943

Subsystem: 4-hydroxybenzoate biosynthesis I (eukaryotes)